lipoate salvage II in an organism or community that the file does not name
Subsystem of Generated from BioCyc Pathway/Genome Database (bernardnguyen/RetSynth), a genome-scale metabolic model of an organism or community that the file does not name. It holds 3 reactions and 8 genes.

1. lipoamidase, EC 3.5.1.-
   a [lipoyl-carrier protein]-N6-lipoyl-L-lysine + H2O => a [lipoyl-carrier protein]-L-lysine + (R)-lipoate  (CCO-CYTOSOL)
   Genes: (G-14910) or ()

2. lipoyltransferase, EC 2.3.1.200
   a [glycine-cleavage complex H protein] N6-lipoyl-L-lysine + a [lipoyl-carrier protein]-L-lysine <=> a [lipoyl-carrier protein]-N6-lipoyl-L-lysine + [glycine cleavage system lipoyl-carrier protein]-L-lysine  (CCO-CYTOSOL)
   Genes: lmo2566

3. lipoate-protein ligase
   lipoyl-adenylate + [glycine cleavage system lipoyl-carrier protein]-L-lysine => a [glycine-cleavage complex H protein] N6-lipoyl-L-lysine + AMP + 2 H+  (CCO-CYTOSOL)
   Genes: (lmo0931) or (lmo0764) or (G-12044 and G-12043) or (BSU10250) or (b4386)

Genes: G-14910, lmo2566, lmo0931, lmo0764, G-12044, G-12043, BSU10250, b4386